Microcystis_SEED_model (TZhang-ui/cyanobacteria-thermal-boundaries): Fructose and mannose metabolism
Organism: an organism or community that the file does not name
6 reactions and 33 genes.
The model file names no subsystems; reactions are grouped by the subsystem or pathway that their identifiers have in BiGG, VMH, KEGG or MetaCyc, so a group may be only a fragment of its pathway.

reaction | equation | compartment | EC | gene rule | PMID
D-Fructose 1-phosphate D-glyceraldehyde-3-phosphate-lyase | D-fructose-1-phosphate ⇌ Glycerone-phosphate + D-Glyceraldehyde | cytosol_0 | 4.1.2.13 | O53_3477 | -
L-Rhamnulose-1-phosphate lactaldehyde-lyase | L-Rhamnulose 1-phosphate ⇌ Glycerone-phosphate + L-Lactaldehyde | cytosol_0 | 4.1.2.19 | O53_4998 | -
GDP-L-fucose:NADP+ 4-oxidoreductase (3,5-epimerizing) | NADP + GDP-L-fucose ⇌ NADPH + H+ + GDP-4-dehydro-D-rhamnose | cytosol_0 | 1.1.1.271 | O53_1252 | -
D-Mannose 6-phosphate 1,6-phosphomutase | D-mannose-6-phosphate ⇌ D-Mannose1-phosphate | cytosol_0 | 5.4.2.8 | O53_1862 or O53_4750 or O53_649 or O53_2934 or O53_2500 or O53_3553 or O53_2104 or O53_1145 or O53_3098 or O53_995 or O53_1770 or O53_4356 or O53_3973 or O53_2383 or O53_3565 or O53_3452 or O53_3167 or O53_3474 or O53_2565 or O53_3302 or O53_4093 or O53_3696 or O53_3857 or O53_852 or O53_1932 | -
GTP:alpha-D-mannose-1-phosphate guanylyltransferase | GTP + D-Mannose1-phosphate ⇌ PPi + GDP-mannose | cytosol_0 | 2.7.7.13 | (O53_1815 or O53_4198 or O53_4356) or (O53_1815 or O53_4198 or O53_4356) | -
GDP mannose 4 6 hydro lyase GDP 4 dehydro 6 deoxy D mannose forming | GDP-mannose → H2O + GDP-4-dehydro-D-rhamnose | cytosol_0 | 4.2.1.47 | O53_607 or O53_3271 or O53_3433 | -

Genes: O53_607, O53_3271, O53_3433, O53_1815, O53_4198, O53_4356, O53_3477, O53_1252, O53_4998, O53_1862, O53_4750, O53_649, O53_2934, O53_2500, O53_3553, O53_2104, O53_1145, O53_3098, O53_995, O53_1770, O53_3973, O53_2383, O53_3565, O53_3452, O53_3167, O53_3474, O53_2565, O53_3302, O53_4093, O53_3696, O53_3857, O53_852, O53_1932